Sulfur Metabolism (SMP0420701)

Organism: Escherichia coli HS
Category: Metabolite Pathway / Metabolic

Summary
The sulfur metabolism pathway starts in three possible ways. The first is the uptake of sulfate through an active transport reaction via a sulfate transport system containing an ATP-binding protein which hydrolyses ATP. Sulfate is converted by the sulfate adenylyltransferase enzymatic complex to adenosine phosphosulfate through the addition of adenine from a molecule of ATP, along with one phosphate group. Adenosine phosphosulfate is further converted to phoaphoadenosine phosphosulfate through an ATP hydrolysis and dehydrogenation reaction by the adenylyl-sulfate kinase. Phoaphoadenosine phosphosulfate is finally dehydrogenated and converted to sulfite by phosphoadenosine phosphosulfate reductase. This reaction requires magnesium, and adenosine 3',5'-diphosphate is the bi-product. A thioredoxin is also oxidized. Sulfite can also be produced from the dehydrogenation of cyanide along with the conversion of thiosulfate to thiocyanate by the thiosulfate sulfurtransferase enzymatic complex. Sulfite next undergoes a series of reactions that lead to the production of pyruvic acid, which is a precursor for pathways such as gluconeogenesis. The first reaction in this series is the conversion of sulfite to hydrogen sulfide through hygrogenation and the deoxygenation of sulfite to form a water molecule. The reaction is catalyzed by the sulfite reductase [NADPH] flavoprotein alpha and beta components. Siroheme, 4Fe-4S, flavin mononucleotide, and FAD function as cofactors or prosthetic groups. Hydrogen sulfide next undergoes dehydrogenation in a reversible reaction to form L-Cysteine and acetic acid, via the cysteine synthase complex and the coenzyme pyridoxal 5'-phosphate. L-Cysteine is dehydrogenated and converted to 2-aminoacrylic acid (a bronsted acid) and hydrogen sulfide(which may be reused) by a larger enzymatic complex composed of cysteine synthase A/B, protein malY, cystathionine-β-lyase, and tryptophanase, along with the coenzyme pyridoxal 5'-phosphate. 2-aminoacrylic acid isomerizes to 2-iminopropanoate, which along with a water molecule and a hydrogen ion is lastly converted to pyruvic acid and ammonium in a spontaneous fashion. The second possible initial starting point for sulfur metabolism is the import of taurine(an alternate sulfur source) into the cytoplasm via the taurine ABC transporter complex. Taurine, oxoglutaric acid, and oxygen are converted to sulfite by the alpha-ketoglutarate-dependent taurine dioxygenase. Carbon dioxide, succinic acid, and aminoacetaldehyde are bi-products of this reaction. Sulfite next enters pyruvic acid synthesis as already described. The third variant of sulfur metabolism starts with the import of an alkyl sulfate into the cytoplasm via an aliphatic sulfonate ABC transporter complex which hydrolyses ATP. The alkyl sulfate is dehydrogenated and along with oxygen is converted to sulfite and an aldehyde by the FMNH2-dependent alkanesulfonate monooxygenase enzyme. Water and flavin mononucleotide(which is used in a subsequent reaction as a prosthetic group) are also produced. Sulfite is next converted to pyruvic acid by the process already described.

References
PMID 2185135, PMID 1316900, PMID 9278503, PMID 16738553, PMID 1332767, PMID 14672665, PMID 7982894, PMID 9205837, PMID 2550423, PMID 2670946, PMID 2188958, PMID 3062311